Path2Models BMID000000142468: Methane metabolism
Organism: Escherichia coli P12b
30 reactions and 76 genes.
The model assigns no subsystems; reactions are grouped by the KEGG pathway of their KEGG reaction, so a group may be only a fragment of its pathway. Arrows are two-way because the pipeline did not curate directions.

- D-fructofuranose 1,6-bisphosphate(4-) ⇌ D-glyceraldehyde 3-phosphate + glycerone phosphate in the intracellular. D-fructose-1,6-bisphosphate D-glyceraldehyde-3-phosphate-lyase (glycerone-phosphate-forming) (EC 4.1.2.13), encoded by P12B_c2195 or P12B_c3018 or MetaCyc_GI9X_2234_MONOMER or MetaCyc_GI9X_3075_MONOMER or MetaCyc_GI9X_3076_MONOMER.
- H(+) + ADP + glycerone phosphate ⇌ ATP + glycerone in the intracellular. ATP:glycerone phosphotransferase (EC 2.7.1.29), encoded by P12B_c1935 or P12B_c1936.
- H(+) + D-fructofuranose 1,6-bisphosphate(4-) + ADP ⇌ ATP + beta-D-fructofuranose 6-phosphate(2-) in the intracellular. ATP:D-fructose-6-phosphate 1-phosphotransferase (EC 2.7.1.11), encoded by P12B_c1360 or P12B_c4032 or P12B_c4040 or P12B_c4337 or MetaCyc_GI9X_1392_MONOMER or MetaCyc_GI9X_1393_MONOMER or MetaCyc_GI9X_4116_MONOMER.
- H2O + D-fructofuranose 1,6-bisphosphate(4-) ⇌ beta-D-fructofuranose 6-phosphate(2-) + phosphate in the intracellular. D-Fructose-1,6-bisphosphate 1-phosphohydrolase (EC 3.1.3.11), encoded by P12B_c4040 or P12B_c4337 or P12B_c1360 or P12B_c4032 or MetaCyc_GI9X_4124_MONOMER.
- 2-oxoglutarate + O-phospho-L-serine ⇌ 3-phospho-hydroxypyruvate + L-glutamate in the intracellular. 3-Phosphoserine:2-oxoglutarate aminotransferase (EC 2.6.1.52), encoded by P12B_c0893 or MetaCyc_GI9X_917_MONOMER.
- H(+) + NADH(2-) + 3-phospho-hydroxypyruvate ⇌ 3-phospho-D-glycerate + NAD(+) in the intracellular. 3-Phospho-D-glycerate:NAD+ 2-oxidoreductase (EC 1.1.1.95), encoded by P12B_c3006 or MetaCyc_GI9X_3064_MONOMER.
- 3-phospho-D-glycerate ⇌ 2-phospho-D-glycerate in the intracellular. 2-Phospho-D-glycerate 2,3-phosphomutase (EC 5.4.2.1, 5.4.2.4), encoded by P12B_c0717 or P12B_c3742 or P12B_c4470 or MetaCyc_GI9X_740_MONOMER or MetaCyc_GI9X_3811_MONOMER or MetaCyc_GI9X_4574_MONOMER.
- H2O + phosphoenolpyruvate ⇌ 2-phospho-D-glycerate in the intracellular. 2-phospho-D-glycerate hydro-lyase (phosphoenolpyruvate-forming) (EC 4.2.1.11), encoded by P12B_c2877 or MetaCyc_GI9X_2931_MONOMER.
- H(+) + 2-phospho-D-glycerate + ADP ⇌ D-glycerate + ATP in the intracellular. ATP:(R)-glycerate 2-phosphotransferase (EC 2.7.1.165, 2.7.1.31), encoded by MetaCyc_GI9X_535_MONOMER or MetaCyc_GI9X_3299_MONOMER.
- H(+) + NADH(2-) + 3-hydroxypyruvate ⇌ D-glycerate + NAD(+) in the intracellular. D-Glycerate:NAD+ 2-oxidoreductase (EC 1.1.1.26, 1.1.1.29, 1.1.1.79, 1.1.1.81), encoded by P12B_c2075.
- H(+) + NADH(2-) + oxaloacetate ⇌ NAD(+) + (S)-malate in the intracellular. (S)-malate:NAD+ oxidoreductase (EC 1.1.1.299, 1.1.1.37, 1.1.1.38), encoded by P12B_c3348.
- CoA + ATP + (S)-malate ⇌ (S)-malyl-CoA + ADP + phosphate in the intracellular. (S)-Malate:CoA ligase (ADP-forming) (EC 6.2.1.9), no gene assigned.
- acetyl-CoA(4-) + glyoxylate ⇌ (S)-malyl-CoA in the intracellular. (3S)-3-carboxy-3-hydroxypropanoyl-CoA glyoxylate-lyase (acetyl-CoA-forming) (EC 4.1.3.24), no gene assigned.
- formate + NAD(+) ⇌ NADH(2-) + CO(2) in the intracellular. Formate:NAD+ oxidoreductase (EC 1.2.1.2), encoded by P12B_c1652 or P12B_c1653 or P12B_c1654 or P12B_c4009 or P12B_c4010 or P12B_c4011 or P12B_c4012 or P12B_c4188 or P12B_c4189 or MetaCyc_GI9X_2876_MONOMER or MetaCyc_GI9X_2877_MONOMER or MetaCyc_GI9X_2880_MONOMER or MetaCyc_GI9X_4285_MONOMER.
- H(+) + oxaloacetate + phosphate ⇌ CO(2) + H2O + phosphoenolpyruvate in the intracellular. phosphate:oxaloacetate carboxy-lyase (adding phosphate;phosphoenolpyruvate-forming) (EC 4.1.1.31), encoded by P12B_c4077 or P12B_c3502.
- H(+) + CO(2) + reduced ferredoxin + acetyl-CoA(4-) ⇌ CoA + oxidized ferredoxin + pyruvate in the intracellular. pyruvate:ferredoxin 2-oxidoreductase (CoA-acetylating) (EC 1.2.7.-, 1.2.7.1), encoded by P12B_c0103 or P12B_c0104 or P12B_c0105 or P12B_c0808 or P12B_c0889 or P12B_c3230 or P12B_c4072 or P12B_c1747.
- H2O + pyruvate + ATP ⇌ 2 H(+) + AMP + phosphoenolpyruvate + phosphate in the intracellular. ATP:pyruvate,water phosphotransferase (EC 2.7.9.2), encoded by P12B_c1381 or P12B_c1231 or P12B_c1406 or MetaCyc_GI9X_1414_MONOMER.
- formate + NADP(+) ⇌ CO(2) + NADPH in the intracellular. formate:NADP+ oxidoreductase (EC 1.2.1.2, 1.2.1.43), encoded by P12B_c1652 or P12B_c1653 or P12B_c1654 or P12B_c4009 or P12B_c4010 or P12B_c4011 or P12B_c4012 or P12B_c4188 or P12B_c4189 or MetaCyc_GI9X_4285_MONOMER.
- H(+) + NADH(2-) + S-formylglutathionate(1-) ⇌ S-(hydroxymethyl)glutathione(1-) + NAD(+) in the intracellular. S-(hydroxymethyl)glutathione dehydrogenase (EC 1.-.-.-, 1.1.1.284), encoded by P12B_c0378.
- formaldehyde + glutathione ⇌ S-(hydroxymethyl)glutathione(1-) in the intracellular. S-(hydroxymethyl)glutathione synthase (EC 4.4.1.22), no gene assigned.
- H(+) + NADH(2-) + formaldehyde ⇌ methanol + NAD(+) in the intracellular. methanol:NAD+ oxidoreductase (EC 1.1.1.244), encoded by P12B_c1351 or P12B_c4063.
- hydrogen peroxide + formaldehyde ⇌ methanol + dioxygen in the intracellular. Methanol:oxygen oxidereductase (EC 1.1.3.13), encoded by P12B_c1351 or P12B_c4063.
- 2 H(+) + 2 ferrocytochrome c + formaldehyde ⇌ methanol + 2 ferricytochrome c in the intracellular. methanol:ferricytochrome-c oxidoreductase (EC 1.1.2.7), encoded by P12B_c1351 or P12B_c4063.
- H2O + O-phospho-L-serine ⇌ L-serine + phosphate in the intracellular. O-phospho-L-serine phosphohydrolase (EC 3.1.3.2, 3.1.3.26, 3.1.3.3, 3.1.3.8), encoded by P12B_c4463 or MetaCyc_GI9X_2708_MONOMER or MetaCyc_GI9X_4567_MONOMER.
- (6R)-5,10-methylenetetrahydrofolate + H2O + glycine ⇌ L-serine + (6S)-5,6,7,8-tetrahydrofolate in the intracellular. 5,10-Methylenetetrahydrofolate:glycine hydroxymethyltransferase (EC 2.1.2.1), encoded by P12B_c2999.
- L-serine + glyoxylate ⇌ glycine + 3-hydroxypyruvate in the intracellular. L-Serine:glyoxylate aminotransferase (EC 2.6.1.45), no gene assigned.
- CoA + acetyl phosphate(2-) ⇌ acetyl-CoA(4-) + phosphate in the intracellular. acetyl-CoA:phosphate acetyltransferase (EC 2.3.1.8), encoded by P12B_c2391 or P12B_c2560 or MetaCyc_GI9X_2431_MONOMER.
- diphosphate(3-) + AMP + acetyl-CoA(4-) ⇌ CoA + acetate + ATP in the intracellular. Acetate:CoA ligase (AMP-forming) (EC 6.2.1.1), encoded by P12B_c4178 or MetaCyc_GI9X_4274_MONOMER.
- acetyl phosphate(2-) + ADP ⇌ acetate + ATP in the intracellular. ATP:acetate phosphotransferase (EC 2.7.2.1, 2.7.2.15), encoded by P12B_c2390 or MetaCyc_GI9X_2430_MONOMER.
- H2O + S-formylglutathionate(1-) ⇌ H(+) + formate + glutathione in the intracellular. S-Formylglutathione hydrolase (EC 3.1.2.12), encoded by P12B_c0377 or P12B_c2248 or MetaCyc_GI9X_385_MONOMER or MetaCyc_GI9X_2287_MONOMER.

Genes: P12B_c2195, P12B_c3018, MetaCyc_GI9X_2234_MONOMER, MetaCyc_GI9X_3075_MONOMER, MetaCyc_GI9X_3076_MONOMER, P12B_c2877, MetaCyc_GI9X_2931_MONOMER, P12B_c0717, P12B_c3742, P12B_c4470, MetaCyc_GI9X_740_MONOMER, MetaCyc_GI9X_3811_MONOMER, MetaCyc_GI9X_4574_MONOMER, P12B_c1360, P12B_c4032, P12B_c4040, P12B_c4337, MetaCyc_GI9X_1392_MONOMER, MetaCyc_GI9X_1393_MONOMER, MetaCyc_GI9X_4116_MONOMER, MetaCyc_GI9X_4124_MONOMER, P12B_c4178, MetaCyc_GI9X_4274_MONOMER, P12B_c3348, P12B_c3006, MetaCyc_GI9X_3064_MONOMER, P12B_c0893, MetaCyc_GI9X_917_MONOMER, P12B_c4463, MetaCyc_GI9X_2708_MONOMER, MetaCyc_GI9X_4567_MONOMER, P12B_c2075, P12B_c2391, P12B_c2560, MetaCyc_GI9X_2431_MONOMER, P12B_c2390, MetaCyc_GI9X_2430_MONOMER, P12B_c1935, P12B_c1936, P12B_c4077, P12B_c3502, P12B_c1381, P12B_c1231, P12B_c1406, MetaCyc_GI9X_1414_MONOMER, P12B_c1652, P12B_c1653, P12B_c1654, P12B_c4009, P12B_c4010, P12B_c4011, P12B_c4012, P12B_c4188, P12B_c4189, MetaCyc_GI9X_2876_MONOMER, MetaCyc_GI9X_2877_MONOMER, MetaCyc_GI9X_2880_MONOMER, MetaCyc_GI9X_4285_MONOMER, P12B_c0377, P12B_c2248, MetaCyc_GI9X_385_MONOMER, MetaCyc_GI9X_2287_MONOMER, P12B_c0378, P12B_c1351, P12B_c4063, P12B_c2999, P12B_c0103, P12B_c0104, P12B_c0105, P12B_c0808, P12B_c0889, P12B_c3230, P12B_c4072, P12B_c1747, MetaCyc_GI9X_535_MONOMER, MetaCyc_GI9X_3299_MONOMER